Pathway: Flagellar assembly - Bacillus sp. PGP15
KEGG pathway bapp02040
Organism: Bacillus sp. PGP15 (Prokaryotes > Bacteria > Bacilli > Bacillus)
Projected from a reference pathway through KEGG orthologs, so not all of it need apply to this organism.
Only part of this genome's gene assignments is listed here.
Class: Cellular Processes > Cell motility

## Genes
  flgB (MU858_08270): flagellar basal-body rod protein FlgB [K02387]
  flgC (MU858_08275): flagellar basal-body rod protein FlgC [K02388]
  flhA (MU858_08400): flagellar biosynthesis protein FlhA [K02400]
  flhB (MU858_08395): flagellar biosynthesis protein FlhB [K02401]
  MU858_08255: flagellar hook-associated protein 2 [K02407]
  fliE (MU858_08280): flagellar hook-basal body complex protein FliE [K02408]
  fliI (MU858_08300): flagellum-specific ATP synthase [K02412; EC 7.4.2.8]
  fliM (MU858_08365): flagellar motor switch protein FliM [K02416]
  fliR (MU858_08390): flagellar type III secretion system protein FliR [K02421]
  rpoD (MU858_21845): RNA polymerase primary sigma factor [K03086]
  rpoN (MU858_25955): RNA polymerase sigma-54 factor [K03092]
